# De Novo Triacylglycerol Biosynthesis TG(16:1(9Z)/20:4(5Z,8Z,11Z,14Z)/22:2(13Z,16Z)) (SMP0021485, PW022360)

Organism: Homo sapiens
Category: Metabolic

## Reactions
1. NADH + Dihydroxyacetone phosphate + Hydrogen Ion => NAD + Glycerol 3-phosphate; catalyst: Glycerol-3-phosphate dehydrogenase [NAD(+)], cytoplasmic (GPD1)
2. Palmitoleyl-CoA + Glycerol 3-phosphate => Coenzyme A + LPA(16:1(9Z)/0:0); catalyst: Glycerol-3-phosphate acyltransferase 1, mitochondrial (GPAM)
3. LPA(16:1(9Z)/0:0) + Arachidonyl-CoA => Coenzyme A + PA(16:1(9Z)/20:4(5Z,8Z,11Z,14Z)); catalyst: 1-acyl-sn-glycerol-3-phosphate acyltransferase alpha (AGPAT1)
4. Water + PA(16:1(9Z)/20:4(5Z,8Z,11Z,14Z)) => DG(16:1(9Z)/20:4(5Z,8Z,11Z,14Z)/0:0) + Phosphate; catalyst: Phosphatidate phosphatase LPIN1 (LPIN1)
5. DG(16:1(9Z)/20:4(5Z,8Z,11Z,14Z)/0:0) + Docosadienoyl-CoA => Coenzyme A + TG(16:1(9Z)/20:4(5Z,8Z,11Z,14Z)/22:2(13Z,16Z)); catalyst: Diacylglycerol O-acyltransferase 1 (DGAT1)

## Linked pathways
Glycolysis via Dihydroxyacetone phosphate

## Proteins
Glycerol-3-phosphate acyltransferase 1, mitochondrial (GPAM, Q9HCL2); Glycerol-3-phosphate dehydrogenase [NAD(+)], cytoplasmic (GPD1, P21695); 1-acyl-sn-glycerol-3-phosphate acyltransferase alpha (AGPAT1, Q99943); Diacylglycerol O-acyltransferase 1 (DGAT1, O75907); Phosphatidate phosphatase LPIN1 (LPIN1, Q14693)

## Metabolites
Arachidonyl-CoA; Coenzyme A; DG(16:1(9Z)/20:4(5Z,8Z,11Z,14Z)/0:0); Dihydroxyacetone phosphate; Docosadienoyl-CoA; Glycerol 3-phosphate; Hydrogen Ion; LPA(16:1(9Z)/0:0); NAD; NADH; PA(16:1(9Z)/20:4(5Z,8Z,11Z,14Z)); Palmitoleyl-CoA; Phosphate; TG(16:1(9Z)/20:4(5Z,8Z,11Z,14Z)/22:2(13Z,16Z)); Water

## Description
A triglyceride (TG, triacylglycerol, TAG, or triacylglyceride) is an ester derived from glycerol and three fatty acids. Triglycerides are the main constituents of body fat in humans and other animals, as well as vegetable fat. They are also present in the blood to enable the bidirectional transference of adipose fat and blood glucose from the liver, and are a major component of human skin oils. (Wikipedia) De novo biosynthesis of triglycerides is also known as the phosphatidic acid pathway, and it is mainly associated with the liver and adipose tissue. All membrane-localized enzymes are coloured dark green in the image. First, dihydroxyacetone phosphate (or glycerone phosphate) from glycolysis is used by the cytosolic enzyme glycerol-3-phosphate dehydrogenase [NAD(+)] to synthesize sn-glycerol 3-phosphate. Second, the mitochondrial outer membrane enzyme glycerol-3-phosphate acyltransferase esterifies an acyl-group to the sn-1 position of sn-glycerol 3-phosphate to form 1-acyl-sn-glycerol 3-phosphate (lysophosphatidic acid or LPA). The next three steps are localized to the endoplasmic reticulum membrane. The enzyme 1-acyl-sn-glycerol-3-phosphate acyltransferase converts LPA into phosphatidic acid (1,2-diacyl-sn-glycerol 3-phosphate) by esterifying an acyl-group to the sn-2 position of the glycerol backbone. Next, magnesium-dependent phosphatidate phosphatase catalyzes the conversion of phosphatidic acid into diacylglycerol. Last, the enzyme diacylglycerol O-acyltransferase synthesizes triacylglycerol from diacylglycerol and a fatty acyl-CoA.

## References
PMID 18238778, PMID 21873652, PMID 16214399, PMID 8944226, PMID 24549054, PMID 7772607, PMID 14702039, PMID 17974005